One subsystem of Path2Models BMID000000142651, a genome-scale metabolic model of Morganella morganii subsp. morganii KT: 1 reaction and 1 gene.
The model assigns no subsystems; reactions are grouped by the KEGG pathway of their KEGG reaction, so a group may be only a fragment of its pathway. Arrows are two-way because the pipeline did not curate directions.

- H2O + hydrogen phosphonatoacetate(2-) <=> H(+) + acetate + phosphate in the intracellular. Phosphonoacetate phosphonohydrolase (EC 3.11.1.2), encoded by MU9_3482. KEGG R00318.

Subsystem: Phosphonate and phosphinate metabolism